Fatty acid oxidation in Salmonella enterica subsp enterica serovar Enteritidis str CDC 2010K 1018
Subsystem of AGORA2 Salmonella enterica subsp enterica serovar Enteritidis str CDC 2010K 1018, a genome-scale metabolic model of Salmonella enterica subsp enterica serovar Enteritidis str CDC 2010K 1018, version 2.01. It holds 10 reactions and 7 genes.

reaction | equation | compartment | EC | gene rule | PMID
ACACT2r: acetyl-CoA C-acyltransferase (butanoyl-CoA) (r) | Acetyl-CoA + Butanoyl-CoA <-> 3-Oxohexanoyl-CoA + CoA | cytosol | 2.3.1.16 | (SEEE1018_RS39565 or SEEE1018_RS42370) or (SEEE1018_RS39565 or SEEE1018_RS42370 or SEEE1018_RS44975) | -
ACACT3r: acetyl-CoA C-acyltransferase (hexanoyl-CoA) (r) | Acetyl-CoA + Hexanoyl-CoA (n-C6:0CoA) <-> 3-Oxooctanoyl-CoA + CoA | cytosol | 2.3.1.16 | SEEE1018_RS39565 or SEEE1018_RS42370 | -
ACACT4r: acetyl-CoA C-acyltransferase (octanoyl-CoA) (r) | Acetyl-CoA + Octanoyl-CoA (n-C8:0CoA) <-> 3-Oxodecanoyl-CoA + CoA | cytosol | 2.3.1.16 | SEEE1018_RS42370 or SEEE1018_RS39565 | -
ACACT5r: acetyl-CoA C-acyltransferase (decanoyl-CoA) (r) | Acetyl-CoA + Decanoyl-CoA (n-C10:0CoA) <-> 3-Oxododecanoyl-CoA + CoA | cytosol | 2.3.1.16 | SEEE1018_RS42370 or SEEE1018_RS39565 | -
ACACT6r: acetyl-CoA C-acyltransferase (dodecanoyl-CoA) (r) | Acetyl-CoA + Dodecanoyl-CoA (n-C12:0CoA) <-> 3-Oxotetradecanoyl-CoA + CoA | cytosol | 2.3.1.16 | SEEE1018_RS42370 or SEEE1018_RS39565 | -
ACACT7r: acetyl-CoA C-acyltransferase (tetradecanoyl-CoA) (r) | Acetyl-CoA + Tetradecanoyl-CoA (n-C14:0CoA) <-> 3-oxopalmitoyl-CoA(4-) + CoA | cytosol | 2.3.1.16 | SEEE1018_RS42370 or SEEE1018_RS39565 | -
ACOATA: Acetyl Coenzyme A Acp Transacylase | acyl carrier protein + Acetyl-CoA <-> Acetyl-ACP + CoA | cytosol | 2.3.1.38 | SEEE1018_RS32790 and SEEE1018_RS32770 | -
BBTCOAOX: Butyrobetainyl-CoA conversion to crotonobetainyl-CoA | gamma-butyrobetainyl-CoA + NAD+ <-> crotonobetainyl-CoA + H+ + NADH | cytosol | - | - | -
CRNCBCT: crotonobetainyl-CoA: carnitine CoA transferase | L-Carnitine + crotonobetainyl-CoA <-> L-Carnitinyl-CoA + crotonobetaine | cytosol | 2.8.3.21 | SEEE1018_RS31560 | -
MCOATA: Malonyl Coenzyme A-Acp Transacylase | acyl carrier protein + Malonyl-CoA <-> CoA + Malonyl-[acyl-carrier protein] | cytosol | 2.3.1.85 | SEEE1018_RS32775 | -

Genes: SEEE1018_RS39565, SEEE1018_RS42370, SEEE1018_RS44975, SEEE1018_RS32790, SEEE1018_RS32770, SEEE1018_RS31560, SEEE1018_RS32775